superpathway of chorismate metabolism in Prevotella corporis
Subsystem of 28128.0 (lanl/friendlyNets), a genome-scale metabolic model of Prevotella corporis. It holds 4 reactions and 3 genes.
The model file names no subsystems; reactions are grouped by the subsystem or pathway that their identifiers have in BiGG, VMH, KEGG or MetaCyc, so a group may be only a fragment of its pathway.

- 1-4-Dihydroxy-2-naphthoate + Farnesylfarnesylgeraniol => 2-Demethylmenaquinol 8 + CO2 + PPi in the cytosol. 1,4-dihydroxy-2-naphthoate octaprenyltransferase (EC 2.5.1.74), encoded by WP_060940129.1.
- S-Adenosyl-L-methionine + 2-Demethylmenaquinol 8 <=> Menaquinol 8 + S-Adenosyl-homocysteine + H+ in the cytosol. S-adenosylmethione:2-demthylmenaquinole methyltransferase (menaquinone 8) (EC 2.1.1.163), encoded by WP_060940111.1.
- H2O + GTP => Formate + H+ + 7,8-Dihydroneopterin 3'-triphosphate in the cytosol. GTP 7,8-8,9-dihydrolase (EC 3.5.4.16), encoded by WP_025876298.1.
- S-Adenosyl-L-methionine + 2-Octaprenyl-3-methyl-5-hydroxy-6-methoxy-1,4-benzoquinone => S-Adenosyl-homocysteine + H+ + Ubiquinol-8 in the cytosol. 5-demethylubiquinone-8 methyltransferase (EC 2.1.1.64), no gene assigned.